# Microbial metabolism in diverse environments - Salmonella enterica subsp. enterica serovar Paratyphi C (part 2 of 2)
KEGG pathway sei01120
Organism: Salmonella enterica subsp. enterica serovar Paratyphi C (Prokaryotes > Bacteria > Enterobacteria > Salmonella)
The steps and any description are KEGG's general ones. This genome's genes are matched to them by orthology.

## Further reactions
2-Oxoglutarate <=> Succinyl-CoA. 2-Oxoglutarate + CoA + NAD+ <=> Succinyl-CoA + CO2 + NADH + H+ (R08549, EC 1.2.1.105). Catalysed by 2-oxoglutarate dehydrogenase E1 component: sucA (SPC_0733); 2-oxoglutarate dehydrogenase E2 component (dihydrolipoamide succinyltransferase): sucB (SPC_0734).
4-Aminobutanoate <=> Succinate semialdehyde. 4-Aminobutanoate + 2-Oxoglutarate <=> Succinate semialdehyde + L-Glutamate (R01648, EC 2.6.1.19). Catalysed by 4-aminobutyrate aminotransferase / (S)-3-amino-2-methylpropionate transaminase / 5-aminovalerate transaminase: gabT.
L-Glutamate <=> L-Glutamyl-tRNA(Glu). tRNA(Glu) + L-Glutamate + ATP <=> L-Glutamyl-tRNA(Glu) + Diphosphate + AMP (R05578, EC 6.1.1.17). Catalysed by glutamyl-tRNA synthetase: gltX (SPC_1242).
(S)-4-Amino-5-oxopentanoate <=> 5-Aminolevulinate. 5-Aminolevulinate <=> (S)-4-Amino-5-oxopentanoate (R02272, EC 5.4.3.8). Catalysed by glutamate-1-semialdehyde 2,1-aminomutase: hemL (SPC_0218).
5-Aminolevulinate <=> Porphobilinogen. 2 5-Aminolevulinate <=> Porphobilinogen + 2 H2O (R00036, EC 4.2.1.24). Catalysed by porphobilinogen synthase: hemB (SPC_0382).
Porphobilinogen <=> Hydroxymethylbilane. 4 Porphobilinogen + H2O <=> Hydroxymethylbilane + 4 Ammonia (R00084, EC 2.5.1.61). Catalysed by hydroxymethylbilane synthase: hemC (SPC_4048).
Hydroxymethylbilane <=> Uroporphyrinogen III. Hydroxymethylbilane <=> Uroporphyrinogen III + H2O (R03165, EC 4.2.1.75). Catalysed by uroporphyrinogen-III synthase: hemD (SPC_4047).
Uroporphyrinogen III <=> Precorrin 2. 2 S-Adenosyl-L-methionine + Uroporphyrinogen III <=> 2 S-Adenosyl-L-homocysteine + Precorrin 2 (R03194, EC 2.1.1.107). Catalysed by uroporphyrin-III C-methyltransferase / precorrin-2 dehydrogenase / sirohydrochlorin ferrochelatase: cysG (SPC_3547); uroporphyrin-III C-methyltransferase: hemX (SPC_4046).
Precorrin 2 <=> Sirohydrochlorin. Precorrin 2 + NAD+ <=> Sirohydrochlorin + NADH + H+ (R03947, EC 1.3.1.76). Catalysed by uroporphyrin-III C-methyltransferase / precorrin-2 dehydrogenase / sirohydrochlorin ferrochelatase: cysG.
Isocitrate <=> Glyoxylate. Isocitrate <=> Succinate + Glyoxylate (R00479, EC 4.1.3.1). Catalysed by isocitrate/methylisocitrate lyase: aceA.
3-Phospho-D-glycerate <=> 3-Phosphonooxypyruvate. 3-Phospho-D-glycerate + NAD+ <=> 3-Phosphonooxypyruvate + NADH + H+ (R01513, EC 1.1.1.95). Catalysed by D-3-phosphoglycerate dehydrogenase / 2-oxoglutarate reductase: serA (SPC_3123).
Glycerone phosphate <=> Methylglyoxal. Glycerone phosphate <=> Methylglyoxal + Orthophosphate (R01016, EC 4.2.3.3). Catalysed by methylglyoxal synthase: mgsA (SPC_2673).
D-Ribose 5-phosphate <=> 5-Phospho-alpha-D-ribose 1-diphosphate. ATP + D-Ribose 5-phosphate <=> AMP + 5-Phospho-alpha-D-ribose 1-diphosphate (R01049, EC 2.7.6.1). Catalysed by ribose-phosphate pyrophosphokinase: prsA (SPC_1952).
Glutaconyl-1-CoA <=> Crotonoyl-CoA. Glutaconyl-1-CoA <=> Crotonoyl-CoA + CO2 (R03028, EC 1.3.8.6, 7.2.4.5). Catalysed by carboxybiotin decarboxylase: oadB (SPC_0058), oadB (SPC_0764), oadB (SPC_3421).
L-Serine <=> O-Acetyl-L-serine. L-Serine + Acetyl-CoA <=> O-Acetyl-L-serine + CoA (R00586, EC 2.3.1.30). Catalysed by serine O-acetyltransferase: cysE (SPC_3781).
Hydrogen sulfide + O-Acetyl-L-serine <=> Acetate + L-Cysteine. O-Acetyl-L-serine + Hydrogen sulfide <=> L-Cysteine + Acetate (R00897, EC 2.5.1.47). Catalysed by cysteine synthase: SPC_0472, cysK (SPC_1230).
L-Serine <=> 5,10-Methylenetetrahydromethanopterin. L-Serine + 5,6,7,8-Tetrahydromethanopterin <=> 5,10-Methylenetetrahydromethanopterin + Glycine + H2O (R09099, EC 2.1.2.1). Catalysed by glycine hydroxymethyltransferase: glyA.
2-Phospho-D-glycerate <=> 3-Phospho-D-glycerate (R01518, EC 5.4.2.11, 5.4.2.12). Catalysed by 2,3-bisphosphoglycerate-dependent phosphoglycerate mutase: gpmA (SPC_0768); 2,3-bisphosphoglycerate-independent phosphoglycerate mutase: pmgI (SPC_3786); 2,3-bisphosphoglycerate-dependent phosphoglycerate mutase: gpmB (SPC_4718).
alpha-D-Glucose 6-phosphate <=> beta-D-Fructose 6-phosphate (R02740, EC 5.3.1.9). Catalysed by glucose-6-phosphate isomerase: pgi.
4-Maleylacetoacetate <=> 4-Fumarylacetoacetate (R03181, EC 5.2.1.2). Catalysed by maleylacetoacetate isomerase: SPC_1526.
2,5-Dihydroxybenzoate <=> Maleylpyruvate. 2,5-Dihydroxybenzoate + Oxygen <=> Maleylpyruvate (R02656, EC 1.13.11.4). Catalysed by gentisate 1,2-dioxygenase: SPC_1524.
3-Fumarylpyruvate <=> Fumarate + Pyruvate. 3-Fumarylpyruvate + H2O <=> Fumarate + Pyruvate (R01085, EC 3.7.1.20). Catalysed by fumarylpyruvate hydrolase: SPC_1525.
4-Hydroxybenzoate <=> Phenol. 4-Hydroxybenzoate <=> Phenol + CO2 (R01238, EC 4.1.1.61). Catalysed by flavin prenyltransferase: ubiX (SPC_1350), SPC_2963; vanillate/4-hydroxybenzoate decarboxylase subunit D: SPC_2965.
Formate <=> CO2. Formate + NAD+ <=> H+ + CO2 + NADH (R00519, EC 1.17.1.9). Catalysed by formate dehydrogenase iron-sulfur subunit: fdoH (SPC_4139); formate dehydrogenase subunit gamma: fdoI (SPC_4138).
3-Hydroxybenzoate <=> 2,5-Dihydroxybenzoate. 3-Hydroxybenzoate + Oxygen + NADH + H+ <=> 2,5-Dihydroxybenzoate + NAD+ + H2O (R02589, EC 1.14.13.24). Catalysed by 3-hydroxybenzoate 6-monooxygenase: SPC_1527.
S-(Hydroxymethyl)glutathione <=> S-Formylglutathione. S-(Hydroxymethyl)glutathione + NAD+ <=> S-Formylglutathione + NADH + H+ (R06983, EC 1.1.1.284). Catalysed by S-(hydroxymethyl)glutathione dehydrogenase / alcohol dehydrogenase: SPC_2108.
S-Formylglutathione <=> Formate. S-Formylglutathione + H2O <=> Formate + Glutathione (R00527, EC 3.1.2.12). Catalysed by S-formylglutathione hydrolase: yeiG (SPC_1508).
D-Gluconic acid <=> 6-Phospho-D-gluconate. ATP + D-Gluconic acid <=> ADP + 6-Phospho-D-gluconate (R01737, EC 2.7.1.12). Catalysed by gluconokinase: gntK (SPC_3610), idnK (SPC_4617).
D-Gluconic acid <=> 2-Keto-D-gluconic acid. D-Gluconic acid + NADP+ <=> 2-Keto-D-gluconic acid + NADPH + H+ (R01739, EC 1.1.1.215). Catalysed by glyoxylate/hydroxypyruvate/2-ketogluconate reductase: yiaE.
2-Dehydro-3-deoxy-D-gluconate <=> (4S)-4,6-Dihydroxy-2,5-dioxohexanoate. 2-Dehydro-3-deoxy-D-gluconate + NAD+ <=> (4S)-4,6-Dihydroxy-2,5-dioxohexanoate + NADH + H+ (R01542, EC 1.1.1.127). Catalysed by 2-dehydro-3-deoxy-D-gluconate 5-dehydrogenase: kduD (SPC_3076).
L-Aspartate 4-semialdehyde <=> (2S,4S)-4-Hydroxy-2,3,4,5-tetrahydrodipicolinate. L-Aspartate 4-semialdehyde + Pyruvate <=> (2S,4S)-4-Hydroxy-2,3,4,5-tetrahydrodipicolinate + H2O (R10147, EC 4.3.3.7). Catalysed by 4-hydroxy-tetrahydrodipicolinate synthase: dapA (SPC_1170).
2-Oxohept-3-enedioate <=> 2,4-Dihydroxyhept-2-enedioate. 2-Oxohept-3-enedioate + H2O <=> 2,4-Dihydroxyhept-2-enedioate (R04132, EC 4.2.1.-). Catalysed by 2-oxo-hept-3-ene-1,7-dioate hydratase: hpcG (SPC_2645).
3-Hydroxypimeloyl-CoA <=> 3-Oxopimeloyl-CoA. 3-Hydroxypimeloyl-CoA + NAD+ <=> 3-Oxopimeloyl-CoA + NADH + H+ (R05305, EC 1.1.1.35). Catalysed by 3-hydroxyacyl-CoA dehydrogenase / enoyl-CoA hydratase / 3-hydroxybutyryl-CoA epimerase: yfcX; 3-hydroxyacyl-CoA dehydrogenase / enoyl-CoA hydratase / 3-hydroxybutyryl-CoA epimerase / enoyl-CoA isomerase: fadB.
3-Oxopimeloyl-CoA <=> Glutaryl-CoA. 3-Oxopimeloyl-CoA + CoA <=> Glutaryl-CoA + Acetyl-CoA (R05586, EC 2.3.1.16). Catalysed by acetyl-CoA acyltransferase: yfcY, fadA.
5-Hydroxyisourate <=> 5-Hydroxy-2-oxo-4-ureido-2,5-dihydro-1H-imidazole-5-carboxylate. 5-Hydroxyisourate + H2O <=> 5-Hydroxy-2-oxo-4-ureido-2,5-dihydro-1H-imidazole-5-carboxylate (R06601, EC 3.5.2.17). Catalysed by 5-hydroxyisourate hydrolase: SPC_2653.
(S)-Allantoin <=> Allantoate. (S)-Allantoin + H2O <=> Allantoate (R02425, EC 3.5.2.5). Catalysed by allantoinase: allB (SPC_0537).
Ammonia <=> L-Glutamine. ATP + L-Glutamate + Ammonia <=> ADP + Orthophosphate + L-Glutamine (R00253, EC 6.3.1.2). Catalysed by glutamine synthetase: glnA (SPC_4110).
(S)-Ureidoglycolate <=> Oxalureate. (S)-Ureidoglycolate + NAD+ <=> Oxalureate + NADH + H+ (R02935, EC 1.1.1.350). Catalysed by ureidoglycolate dehydrogenase (NAD+): allD (SPC_0542).
(S)-Ureidoglycolate <=> Oxalureate. (S)-Ureidoglycolate + NADP+ <=> Oxalureate + NADPH + H+ (R02936, EC 1.1.1.154). Catalysed by ureidoglycolate dehydrogenase (NAD+): allD.
Allantoate <=> (S)-Ureidoglycine. Allantoate + H2O <=> (S)-Ureidoglycine + Ammonia + CO2 (R02423, EC 3.5.3.9). Catalysed by allantoate deiminase: allC (SPC_0541).
(S)-Ureidoglycine <=> (S)-Ureidoglycolate. (S)-Ureidoglycine + H2O <=> (S)-Ureidoglycolate + Ammonia (R05554, EC 3.5.3.26). Catalysed by (S)-ureidoglycine aminohydrolase: ylbA (SPC_0540).
Dimethyl sulfide <=> Dimethyl sulfoxide. Dimethyl sulfide + Menaquinone + H2O <=> Dimethyl sulfoxide + Menaquinol (R09501, EC 1.8.5.3). Catalysed by anaerobic dimethyl sulfoxide reductase subunit A: dmsA (SPC_0964), dmsA (SPC_4368); anaerobic dimethyl sulfoxide reductase subunit B: dmsB (SPC_0965), dmsB (SPC_4369); anaerobic dimethyl sulfoxide reductase subunit C: dmsC (SPC_0966), dmsC (SPC_4370).
3'-Phosphoadenylyl sulfate <=> Adenylyl sulfate. 3'-Phosphoadenylyl sulfate + H2O <=> Adenylyl sulfate + Orthophosphate (R00508, EC 3.1.3.7). Catalysed by 3'(2'), 5'-bisphosphate nucleotidase: cysQ (SPC_4554).
O-Succinyl-L-homoserine + Hydrogen sulfide <=> L-Homocysteine + Succinate (R01288, EC 2.5.1.48). Catalysed by cystathionine gamma-synthase: metB (SPC_4209).
Hydrogen sulfide <=> Sulfite. Sulfite + 3 NADH + 3 H+ <=> Hydrogen sulfide + 3 NAD+ + 3 H2O (R10146). Catalysed by anaerobic sulfite reductase subunit C: asrC; anaerobic sulfite reductase subunit A: asrA; anaerobic sulfite reductase subunit B: asrB.
Thiosulfate <=> Sulfite. Thiosulfate + Cyanide ion <=> Sulfite + Thiocyanate (R01931, EC 2.8.1.1). Catalysed by thiosulfate/3-mercaptopyruvate sulfurtransferase: sseA (SPC_1121); thiosulfate sulfurtransferase: glpE (SPC_3594); thiosulfate sulfurtransferase: pspE (SPC_2046).
Thiosulfate <=> Hydrogen sulfide. Thiosulfate + Menaquinol <=> Sulfite + Hydrogen sulfide + Menaquinone (R10149, EC 1.8.5.5). Catalysed by thiosulfate reductase / polysulfide reductase chain A: phsA (SPC_1649); thiosulfate reductase electron transport protein: phsB (SPC_1650); thiosulfate reductase cytochrome b subunit: phsC (SPC_1651).
Thiosulfate <=> Tetrathionate. Tetrathionate + 2 e- <=> 2 Thiosulfate (R10150). Catalysed by tetrathionate reductase subunit A: ttrA (SPC_2346); tetrathionate reductase subunit B: ttrB (SPC_2344); tetrathionate reductase subunit C: ttrC (SPC_2345).
Carbamoyl phosphate <=> Ammonia + CO2. ATP + Ammonia + HCO3- <=> ADP + Carbamoyl phosphate + H2O (R00150, EC 2.7.2.2). Catalysed by carbamate kinase: arcC (SPC_0546), SPC_4598.
D-Glucose 1-phosphate <=> UDP-glucose. UTP + D-Glucose 1-phosphate <=> Diphosphate + UDP-glucose (R00289, EC 2.7.7.9). Catalysed by UTP--glucose-1-phosphate uridylyltransferase: galF (SPC_1623), galU (SPC_1977).
UDP-glucose <=> UDP-glucuronate. UDP-glucose + H2O + 2 NAD+ <=> UDP-glucuronate + 2 NADH + 2 H+ (R00286, EC 1.1.1.22). Catalysed by UDPglucose 6-dehydrogenase: ugd (SPC_1632).
O-Phospho-L-serine <=> L-Serine. O-Phospho-L-serine + H2O <=> L-Serine + Orthophosphate (R00582, EC 3.1.3.3). Catalysed by phosphoserine phosphatase: serB (SPC_4711).
(R)-Lactate <=> Pyruvate. (R)-Lactate + NAD+ <=> Pyruvate + NADH + H+ (R00704, EC 1.1.1.28). Catalysed by D-lactate dehydrogenase (quinone): dld (SPC_1536); D-lactate dehydrogenase: ldhA (SPC_2088).
Ethanol <=> Acetaldehyde. Ethanol + NADP+ <=> Acetaldehyde + NADPH + H+ (R00746, EC 1.1.1.2). Catalysed by alcohol/geraniol dehydrogenase (NADP+): yjgB (SPC_4618).
Ethanol <=> Acetaldehyde. Ethanol + NAD+ <=> Acetaldehyde + NADH + H+ (R00754, EC 1.1.1.1). Catalysed by S-(hydroxymethyl)glutathione dehydrogenase / alcohol dehydrogenase: SPC_2108; alcohol dehydrogenase: eutG (SPC_1198); acetaldehyde dehydrogenase / alcohol dehydrogenase: adh; alcohol dehydrogenase, propanol-preferring: adhP (SPC_2171); alcohol dehydrogenase: SPC_4148.
D-Fructose 1-phosphate <=> Glycerone phosphate. D-Fructose 1-phosphate <=> Glycerone phosphate + D-Glyceraldehyde (R02568, EC 4.1.2.13). Catalysed by fructose-bisphosphate aldolase, class II: fba; fructose-bisphosphate aldolase, class I: fbaB.
D-Glucose 1-phosphate <=> alpha-D-Glucose. D-Glucose 1-phosphate + H2O <=> alpha-D-Glucose + Orthophosphate (R00947, EC 3.1.3.10). Catalysed by glucose-1-phosphatase: agp (SPC_2632); glucose-1-phosphatase: yihX (SPC_4129).
alpha-D-Glucose <=> beta-D-Glucose (R01602, EC 5.1.3.3). Catalysed by aldose 1-epimerase: galM (SPC_0769), yihR (SPC_4123).
beta-D-Glucose <=> beta-D-Glucose 6-phosphate. ATP + beta-D-Glucose <=> ADP + beta-D-Glucose 6-phosphate (R01600, EC 2.7.1.2). Catalysed by glucokinase: glk (SPC_1252).
alpha-D-Glucose <=> alpha-D-Glucose 6-phosphate. ATP + alpha-D-Glucose <=> ADP + alpha-D-Glucose 6-phosphate (R01786, EC 2.7.1.2). Catalysed by glucokinase: glk.
D-Glucose 1-phosphate <=> alpha-D-Glucose 6-phosphate (R00959, EC 5.4.2.2). Catalysed by phosphoglucomutase: pgm (SPC_0707).
Butanal <=> Butanoyl-CoA. Butanal + CoA + NAD+ <=> Butanoyl-CoA + NADH + H+ (R01172, EC 1.2.1.10). Catalysed by acetaldehyde dehydrogenase / alcohol dehydrogenase: adh.
Benzoyl phosphate <=> Benzoate. Benzoyl phosphate + H2O <=> Benzoate + Orthophosphate (R01421, EC 3.6.1.7). Catalysed by acylphosphatase: yccX (SPC_2666).
D-Glucuronate <=> D-Fructuronate (R01482, EC 5.3.1.12). Catalysed by glucuronate isomerase: uxaC.
Pyridoxamine <=> Pyridoxal. Pyridoxamine + H2O + Oxygen <=> Pyridoxal + Ammonia + Hydrogen peroxide (R01710, EC 1.4.3.5). Catalysed by pyridoxamine 5'-phosphate oxidase: pdxH (SPC_2283).
Pyridoxine <=> Pyridoxal. Pyridoxine + Oxygen <=> Pyridoxal + Hydrogen peroxide (R01711, EC 1.4.3.5). Catalysed by pyridoxamine 5'-phosphate oxidase: pdxH.
L-Homoserine <=> O-Phospho-L-homoserine. ATP + L-Homoserine <=> ADP + O-Phospho-L-homoserine (R01771, EC 2.7.1.39). Catalysed by homoserine kinase: thrB (SPC_0003).
O-Phospho-L-homoserine <=> L-Threonine. O-Phospho-L-homoserine + H2O <=> L-Threonine + Orthophosphate (R01466, EC 4.2.3.1). Catalysed by threonine synthase: thrC (SPC_0004).
L-Threonine <=> Glycine. L-Threonine <=> Glycine + Acetaldehyde (R00751, EC 4.1.2.48). Catalysed by threonine aldolase: ybjU (SPC_0936).
L-Homoserine <=> L-Aspartate 4-semialdehyde. L-Homoserine + NAD+ <=> L-Aspartate 4-semialdehyde + NADH + H+ (R01773, EC 1.1.1.3). Catalysed by bifunctional aspartokinase / homoserine dehydrogenase 1: thrA; bifunctional aspartokinase / homoserine dehydrogenase 2: metL.
L-Homoserine <=> L-Aspartate 4-semialdehyde. L-Homoserine + NADP+ <=> L-Aspartate 4-semialdehyde + NADPH + H+ (R01775, EC 1.1.1.3). Catalysed by bifunctional aspartokinase / homoserine dehydrogenase 1: thrA; bifunctional aspartokinase / homoserine dehydrogenase 2: metL.
L-Homoserine <=> O-Succinyl-L-homoserine. Succinyl-CoA + L-Homoserine <=> CoA + O-Succinyl-L-homoserine (R01777, EC 2.3.1.46). Catalysed by homoserine O-succinyltransferase/O-acetyltransferase: metA (SPC_4242).
Pectin <=> Pectate. Pectin + n H2O <=> n Methanol + Pectate (R02362, EC 3.1.1.11). Catalysed by pectinesterase: ybhC (SPC_0782).
L-Rhamnose <=> L-Rhamnulose (R02437, EC 5.3.1.14). Catalysed by L-rhamnose isomerase: rhaA (SPC_4150).
L-Rhamnulose <=> L-Rhamnulose 1-phosphate. ATP + L-Rhamnulose <=> ADP + L-Rhamnulose 1-phosphate (R03014, EC 2.7.1.5). Catalysed by rhamnulokinase: rhaB (SPC_4151).
L-Rhamnulose 1-phosphate <=> (S)-Lactaldehyde + Glycerone phosphate. L-Rhamnulose 1-phosphate <=> Glycerone phosphate + (S)-Lactaldehyde (R02263, EC 4.1.2.19). Catalysed by rhamnulose-1-phosphate aldolase: rhaD (SPC_4149).
L-Rhamnonate <=> 2-Dehydro-3-deoxy-L-rhamnonate. L-Rhamnonate <=> 2-Dehydro-3-deoxy-L-rhamnonate + H2O (R03774, EC 4.2.1.90). Catalysed by L-rhamnonate dehydratase: yfaW (SPC_1420).
2-Dehydro-3-deoxy-L-rhamnonate <=> (S)-Lactaldehyde. 2-Dehydro-3-deoxy-L-rhamnonate <=> (S)-Lactaldehyde + Pyruvate (R02261, EC 4.1.2.53). Catalysed by 2-dehydro-3-deoxy-L-rhamnonate aldolase: SPC_1422.
D-Mannonate <=> D-Fructuronate. D-Mannonate + NAD+ <=> D-Fructuronate + NADH + H+ (R02454, EC 1.1.1.57). Catalysed by fructuronate reductase: ydfI (SPC_2221), uxuB (SPC_3204).
Trimethylamine N-oxide <=> Trimethylamine. Trimethylamine + 2 Ferricytochrome c + H2O <=> Trimethylamine N-oxide + 2 Ferrocytochrome c + 2 H+ (R02560, EC 1.7.2.3). Catalysed by trimethylamine-N-oxide reductase (cytochrome c): torA (SPC_3908).
4-Hydroxyphenylacetate <=> 3,4-Dihydroxyphenylacetate. 4-Hydroxyphenylacetate + Oxygen + NADH + H+ <=> 3,4-Dihydroxyphenylacetate + NAD+ + H2O (R02698, EC 1.14.14.9). Catalysed by 4-hydroxyphenylacetate 3-monooxygenase: hpaB (SPC_2651); flavin reductase (NADH): hpaC (SPC_2652).
N-Succinyl-LL-2,6-diaminoheptanedioate <=> LL-2,6-Diaminoheptanedioate. N-Succinyl-LL-2,6-diaminoheptanedioate + H2O <=> Succinate + LL-2,6-Diaminoheptanedioate (R02734, EC 3.5.1.18). Catalysed by succinyl-diaminopimelate desuccinylase: dapE (SPC_1176).
LL-2,6-Diaminoheptanedioate <=> meso-2,6-Diaminoheptanedioate (R02735, EC 5.1.1.7). Catalysed by diaminopimelate epimerase: dapF (SPC_4054).
meso-2,6-Diaminoheptanedioate <=> L-Lysine. meso-2,6-Diaminoheptanedioate <=> L-Lysine + CO2 (R00451, EC 4.1.1.20). Catalysed by diaminopimelate decarboxylase: lysA (SPC_3071).
Oxamate + Carbamoyl phosphate <=> Oxalureate. Carbamoyl phosphate + Oxamate <=> Orthophosphate + Oxalureate (R02937, EC 2.1.3.5). Catalysed by oxamate carbamoyltransferase subunit AllF: fdrA (SPC_0543); oxamate carbamoyltransferase subunit AllG: ylbE (SPC_0544); oxamate carbamoyltransferase subunit AllH: ylbF (SPC_0545).
L-Fucose <=> L-Fuculose (R03163, EC 5.3.1.25, 5.3.1.3). Catalysed by L-fucose/D-arabinose isomerase: fucI (SPC_3035).
L-Fuculose <=> L-Fuculose 1-phosphate. ATP + L-Fuculose <=> ADP + L-Fuculose 1-phosphate (R03241, EC 2.7.1.51). Catalysed by L-fuculokinase: fucK (SPC_3036).
L-Fuculose 1-phosphate <=> (S)-Lactaldehyde + Glycerone phosphate. L-Fuculose 1-phosphate <=> Glycerone phosphate + (S)-Lactaldehyde (R02262, EC 4.1.2.17). Catalysed by L-fuculose-phosphate aldolase: fucA (SPC_3031).
D-Fructose <=> D-Fructose 1-phosphate. Protein N(pi)-phospho-L-histidine + D-Fructose <=> Protein histidine + D-Fructose 1-phosphate (R03232, EC 2.7.1.202). Catalysed by fructose PTS system EIIBC or EIIC component: fruA (SPC_1497).
Geraniol <=> Geranial. Geraniol + NADP+ <=> Geranial + NADPH + H+ (R03581, EC 1.1.1.183). Catalysed by alcohol/geraniol dehydrogenase (NADP+): yjgB.
7-Methyl-3-oxo-6-octenoyl-CoA <=> 5-Methylhex-4-enoyl-CoA + Acetyl-CoA. 7-Methyl-3-oxo-6-octenoyl-CoA + CoA <=> 5-Methylhex-4-enoyl-CoA + Acetyl-CoA (R08091, EC 2.3.1.16). Catalysed by acetyl-CoA acyltransferase: yfcY, fadA.
(2E)-5-Methylhexa-2,4-dienoyl-CoA <=> 3-Hydroxy-5-methylhex-4-enoyl-CoA. (2E)-5-Methylhexa-2,4-dienoyl-CoA + H2O <=> 3-Hydroxy-5-methylhex-4-enoyl-CoA (R08093, EC 4.2.1.17). Catalysed by 3-hydroxyacyl-CoA dehydrogenase / enoyl-CoA hydratase / 3-hydroxybutyryl-CoA epimerase: yfcX; 3-hydroxyacyl-CoA dehydrogenase / enoyl-CoA hydratase / 3-hydroxybutyryl-CoA epimerase / enoyl-CoA isomerase: fadB.
3-Hydroxy-5-methylhex-4-enoyl-CoA <=> 5-Methyl-3-oxo-4-hexenoyl-CoA. 3-Hydroxy-5-methylhex-4-enoyl-CoA + NAD+ <=> 5-Methyl-3-oxo-4-hexenoyl-CoA + NADH + H+ (R08094, EC 1.1.1.35). Catalysed by 3-hydroxyacyl-CoA dehydrogenase / enoyl-CoA hydratase / 3-hydroxybutyryl-CoA epimerase: yfcX; 3-hydroxyacyl-CoA dehydrogenase / enoyl-CoA hydratase / 3-hydroxybutyryl-CoA epimerase / enoyl-CoA isomerase: fadB.
5-Methyl-3-oxo-4-hexenoyl-CoA <=> 3-Methylcrotonyl-CoA. 5-Methyl-3-oxo-4-hexenoyl-CoA + CoA <=> 3-Methylcrotonyl-CoA + Acetyl-CoA (R08095, EC 2.3.1.16). Catalysed by acetyl-CoA acyltransferase: yfcY, fadA.
2-Aminoethylphosphonate <=> Phosphonoacetaldehyde. 2-Aminoethylphosphonate + Pyruvate <=> Phosphonoacetaldehyde + L-Alanine (R04152, EC 2.6.1.37). Catalysed by 2-aminoethylphosphonate-pyruvate transaminase: phnW (SPC_0443).
O-Phospho-L-serine <=> 3-Phosphonooxypyruvate. O-Phospho-L-serine + 2-Oxoglutarate <=> 3-Phosphonooxypyruvate + L-Glutamate (R04173, EC 2.6.1.52). Catalysed by phosphoserine aminotransferase: serC (SPC_0976).
2,3,4,5-Tetrahydrodipicolinate <=> (2S,4S)-4-Hydroxy-2,3,4,5-tetrahydrodipicolinate. 2,3,4,5-Tetrahydrodipicolinate + NAD+ + H2O <=> (2S,4S)-4-Hydroxy-2,3,4,5-tetrahydrodipicolinate + NADH + H+ (R04198, EC 1.17.1.8). Catalysed by 4-hydroxy-tetrahydrodipicolinate reductase: dapB (SPC_0068).
2,3,4,5-Tetrahydrodipicolinate <=> (2S,4S)-4-Hydroxy-2,3,4,5-tetrahydrodipicolinate. 2,3,4,5-Tetrahydrodipicolinate + NADP+ + H2O <=> (2S,4S)-4-Hydroxy-2,3,4,5-tetrahydrodipicolinate + NADPH + H+ (R04199, EC 1.17.1.8). Catalysed by 4-hydroxy-tetrahydrodipicolinate reductase: dapB.
Protoanemonin <=> cis-Acetylacrylate. Protoanemonin + H2O <=> cis-Acetylacrylate (R05510, EC 3.1.1.45). Catalysed by carboxymethylenebutenolidase: ysgA (SPC_4075).
2,3,4,5-Tetrahydrodipicolinate <=> N-Succinyl-2-L-amino-6-oxoheptanedioate. Succinyl-CoA + 2,3,4,5-Tetrahydrodipicolinate + H2O <=> CoA + N-Succinyl-2-L-amino-6-oxoheptanedioate (R04365, EC 2.3.1.117). Catalysed by 2,3,4,5-tetrahydropyridine-2,6-dicarboxylate N-succinyltransferase: dapD (SPC_0229).
N-Succinyl-LL-2,6-diaminoheptanedioate <=> N-Succinyl-2-L-amino-6-oxoheptanedioate. N-Succinyl-LL-2,6-diaminoheptanedioate + 2-Oxoglutarate <=> N-Succinyl-2-L-amino-6-oxoheptanedioate + L-Glutamate (R04475, EC 2.6.1.17). Catalysed by acetylornithine/N-succinyldiaminopimelate aminotransferase: argD (SPC_3537).
cis-4-Carboxymethylenebut-2-en-4-olide <=> 2-Maleylacetate. cis-4-Carboxymethylenebut-2-en-4-olide + H2O <=> 2-Maleylacetate (R03893, EC 3.1.1.45). Catalysed by carboxymethylenebutenolidase: ysgA.
Chloroacetic acid <=> Glycolate. Chloroacetic acid + H2O <=> Glycolate + Hydrochloric acid (R05287, EC 3.8.1.3). Catalysed by haloacetate dehalogenase: SPC_0343.
trans-3-Chloro-2-propene-1-ol <=> trans-3-Chloroallyl aldehyde. trans-3-Chloro-2-propene-1-ol + NAD+ <=> trans-3-Chloroallyl aldehyde + NADH + H+ (R05233, EC 1.1.1.1). Catalysed by S-(hydroxymethyl)glutathione dehydrogenase / alcohol dehydrogenase: SPC_2108; acetaldehyde dehydrogenase / alcohol dehydrogenase: adh; alcohol dehydrogenase, propanol-preferring: adhP; alcohol dehydrogenase: SPC_4148.
cis-3-Chloro-2-propene-1-ol <=> cis-3-Chloroallyl aldehyde. cis-3-Chloro-2-propene-1-ol + NAD+ <=> cis-3-Chloroallyl aldehyde + NADH + H+ (R05234, EC 1.1.1.1). Catalysed by S-(hydroxymethyl)glutathione dehydrogenase / alcohol dehydrogenase: SPC_2108; acetaldehyde dehydrogenase / alcohol dehydrogenase: adh; alcohol dehydrogenase, propanol-preferring: adhP; alcohol dehydrogenase: SPC_4148.
Benzoylacetyl-CoA <=> Benzoyl-CoA. Benzoylacetyl-CoA + CoA <=> Benzoyl-CoA + Acetyl-CoA (R05506, EC 2.3.1.16). Catalysed by acetyl-CoA acyltransferase: yfcY, fadA.
cis-2-Chloro-4-carboxymethylenebut-2-en-1,4-olide <=> 2-Chloromaleylacetate. cis-2-Chloro-4-carboxymethylenebut-2-en-1,4-olide + H2O <=> 2-Chloromaleylacetate (R05511, EC 3.1.1.45). Catalysed by carboxymethylenebutenolidase: ysgA.
trans-4-Carboxymethylenebut-2-en-4-olide <=> 2-Maleylacetate. trans-4-Carboxymethylenebut-2-en-4-olide + H2O <=> 2-Maleylacetate (R06838, EC 3.1.1.45). Catalysed by carboxymethylenebutenolidase: ysgA.
D-Mannonate <=> 2-Dehydro-3-deoxy-D-gluconate. D-Mannonate <=> 2-Dehydro-3-deoxy-D-gluconate + H2O (R05606, EC 4.2.1.8). Catalysed by mannonate dehydratase: uxuA (SPC_3203); mannonate dehydratase: rspA (SPC_2224).
2,5-Dichloro-carboxymethylenebut-2-en-4-olide <=> 2,5-Dichloro-4-oxohex-2-enedioate. 2,5-Dichloro-carboxymethylenebut-2-en-4-olide + H2O <=> 2,5-Dichloro-4-oxohex-2-enedioate (R06835, EC 3.1.1.45). Catalysed by carboxymethylenebutenolidase: ysgA.
1-Hydroxymethylnaphthalene <=> 1-Naphthaldehyde. 1-Hydroxymethylnaphthalene + NAD+ <=> 1-Naphthaldehyde + NADH + H+ (R06917, EC 1.1.1.1). Catalysed by S-(hydroxymethyl)glutathione dehydrogenase / alcohol dehydrogenase: SPC_2108; acetaldehyde dehydrogenase / alcohol dehydrogenase: adh; alcohol dehydrogenase, propanol-preferring: adhP; alcohol dehydrogenase: SPC_4148.
(2-Naphthyl)methanol <=> 2-Naphthaldehyde. (2-Naphthyl)methanol + NAD+ <=> 2-Naphthaldehyde + NADH + H+ (R06927, EC 1.1.1.1). Catalysed by S-(hydroxymethyl)glutathione dehydrogenase / alcohol dehydrogenase: SPC_2108; acetaldehyde dehydrogenase / alcohol dehydrogenase: adh; alcohol dehydrogenase, propanol-preferring: adhP; alcohol dehydrogenase: SPC_4148.
3-Hydroxy-5-oxohexanoate <=> 3-Hydroxy-5-oxohexanoyl-CoA. 3-Hydroxy-5-oxohexanoate + Acetyl-CoA <=> 3-Hydroxy-5-oxohexanoyl-CoA + Acetate (R07832, EC 2.8.3.8). Catalysed by acetate CoA-transferase: ydiF (SPC_2373).
Trinitrotoluene <=> 4-Hydroxylamino-2,6-dinitrotoluene. Trinitrotoluene + 2 NADPH + 2 H+ <=> 4-Hydroxylamino-2,6-dinitrotoluene + 2 NADP+ + H2O (R08014, EC 1.-.-.-). Catalysed by nitroreductase: nfsA (SPC_0913); nitroreductase / dihydropteridine reductase: nfnB (SPC_0590); N-ethylmaleimide reductase: nemA (SPC_2295).
2,4-Diamino-6-nitrotoluene <=> 2,4-Diamino-6-hydroxylaminotoluene (R08034, EC 1.12.99.6). Catalysed by hydrogenase large subunit: SPC_1943, hyaB (SPC_2190), hybC (SPC_3216); hydrogenase small subunit: SPC_1944, hyaA (SPC_2189), hyb0 (SPC_3219).
Trinitrotoluene <=> 4-Hydroxylamino-2,6-dinitrotoluene. Trinitrotoluene + 2 NADH + 2 H+ <=> 4-Hydroxylamino-2,6-dinitrotoluene + 2 NAD+ + H2O (R08017, EC 1.-.-.-). Catalysed by nitroreductase: nfsA; nitroreductase / dihydropteridine reductase: nfnB; N-ethylmaleimide reductase: nemA.
Trinitrotoluene <=> 2-Hydroxylamino-4,6-dinitrotoluene. Trinitrotoluene + 2 NADH + 2 H+ <=> 2-Hydroxylamino-4,6-dinitrotoluene + 2 NAD+ + H2O (R08042, EC 1.-.-.-). Catalysed by nitroreductase: nfsA; nitroreductase / dihydropteridine reductase: nfnB; N-ethylmaleimide reductase: nemA.
Nerol <=> cis-Citral. Nerol + NADP+ <=> cis-Citral + NADPH + H+ (R08083, EC 1.1.1.183). Catalysed by alcohol/geraniol dehydrogenase (NADP+): yjgB.
5-Fluoromuconolactone <=> 2-Maleylacetate. 5-Fluoromuconolactone + H2O <=> 2-Maleylacetate + Hydrofluoric acid (R08120, EC 3.1.1.45). Catalysed by carboxymethylenebutenolidase: ysgA.
4-Fluoromuconolactone <=> 2-Maleylacetate. 4-Fluoromuconolactone + H2O <=> 2-Maleylacetate + Hydrofluoric acid (R08121, EC 3.1.1.45). Catalysed by carboxymethylenebutenolidase: ysgA.
2,3,5-Trichlorodienelactone <=> 2,3,5-Trichloromaleylacetate. 2,3,5-Trichlorodienelactone + H2O <=> 2,3,5-Trichloromaleylacetate (R09136, EC 3.1.1.45). Catalysed by carboxymethylenebutenolidase: ysgA.
3-Chloro-2-methyldienelactone <=> 3-Chloro-2-methylmaleylacetate. 3-Chloro-2-methyldienelactone + H2O <=> 3-Chloro-2-methylmaleylacetate (R09220, EC 3.1.1.45). Catalysed by carboxymethylenebutenolidase: ysgA.
2-Chloro-5-methyl-cis-dienelactone <=> 2-Chloro-5-methylmaleylacetate. 2-Chloro-5-methyl-cis-dienelactone + H2O <=> 2-Chloro-5-methylmaleylacetate (R09222, EC 3.1.1.45). Catalysed by carboxymethylenebutenolidase: ysgA.
2-Amino-2-deoxy-D-gluconate <=> D-Glucosaminate-6-phosphate. 2-Amino-2-deoxy-D-gluconate + Protein N(pi)-phospho-L-histidine <=> D-Glucosaminate-6-phosphate + Protein histidine (R10407, EC 2.7.1.203). Catalysed by D-glucosaminate PTS system EIIA component: SPC_3851; D-glucosaminate PTS system EIIB component: SPC_3850; D-glucosaminate PTS system EIIC component: SPC_3849; D-glucosaminate PTS system EIID component: SPC_3848.
D-Glucosaminate-6-phosphate <=> 2-Dehydro-3-deoxy-6-phospho-D-gluconate. D-Glucosaminate-6-phosphate <=> 2-Dehydro-3-deoxy-6-phospho-D-gluconate + Ammonia (R10408, EC 4.3.1.29). Catalysed by D-glucosaminate-6-phosphate ammonia-lyase: SPC_3847.
3,24-Dioxocholest-4-en-26-oyl-CoA <=> 3-Oxochol-4-en-24-oyl-CoA. 3,24-Dioxocholest-4-en-26-oyl-CoA + CoA <=> 3-Oxochol-4-en-24-oyl-CoA + Propanoyl-CoA (R13467, EC 2.3.1.16). Catalysed by acetyl-CoA acyltransferase: yfcY, fadA.
3,22-Dioxochol-4-en-24-oyl-CoA <=> 3-Oxopregnene-20-carboxyl-CoA. 3,22-Dioxochol-4-en-24-oyl-CoA + CoA <=> 3-Oxopregnene-20-carboxyl-CoA + Acetyl-CoA (R13471, EC 2.3.1.16). Catalysed by acetyl-CoA acyltransferase: yfcY, fadA.
3-[(3aS,4S,5R,7aS)-5-Hydroxy-7a-methyl-1-oxooctahydro-1H-inden-4-yl]-3-oxopropanoyl-CoA <=> (3aS,4S,5R,7aS)-5-Hydroxy-7a-methyl-1-oxooctahydro-1H-indene-4-carboxyl-CoA + Acetyl-CoA. 3-[(3aS,4S,5R,7aS)-5-Hydroxy-7a-methyl-1-oxooctahydro-1H-inden-4-yl]-3-oxopropanoyl-CoA + CoA <=> (3aS,4S,5R,7aS)-5-Hydroxy-7a-methyl-1-oxooctahydro-1H-indene-4-carboxyl-CoA + Acetyl-CoA (R13479, EC 2.3.1.16). Catalysed by acetyl-CoA acyltransferase: yfcY, fadA.
9-Carboxy-6-methyl-3,7-dioxononanoyl-CoA <=> 7-Carboxy-4-methyl-5-oxoheptanoyl-CoA. 9-Carboxy-6-methyl-3,7-dioxononanoyl-CoA + CoA <=> 7-Carboxy-4-methyl-5-oxoheptanoyl-CoA + Acetyl-CoA (R13483, EC 2.3.1.16). Catalysed by acetyl-CoA acyltransferase: yfcY, fadA.

## Other genes on the map
kduI (SPC_3077): 5-keto-4-deoxyuronate isomerase [K01815; EC 5.3.1.17]
fucU (SPC_3037): fuscose operon fucU protein [K02431; EC 5.1.3.29]
torD (SPC_3907): chaperone protein TorD [K03533]
fdx (SPC_1113): ferredoxin [K04755]

## Modules complete in this genome
Pentose phosphate pathway (Pentose phosphate cycle) (M00004)
Pentose phosphate pathway, oxidative phase, glucose-6P => ribulose-5P (M00006)
Pentose phosphate pathway, non-oxidative phase, fructose-6P => ribose-5P (M00007)
Entner-Doudoroff pathway, glucose-6P => glyceraldehyde-3P + pyruvate (M00008)
Homoprotocatechuate degradation, homoprotocatechuate => 2-oxohept-3-enedioate (M00533)
Ascorbate degradation, ascorbate => D-xylulose-5P (M00550)
Dissimilatory nitrate reduction, nitrate => ammonia (M00530)
Phosphate acetyltransferase-acetate kinase pathway, acetyl-CoA => acetate (M00579)
CAM (Crassulacean acid metabolism), dark (M00168)
Lysine degradation, bacteria, L-lysine => succinate (M00956)
Methylcitrate cycle (M00982)

## Related pathways
Glycolysis / Gluconeogenesis; Citrate cycle (TCA cycle); Pentose phosphate pathway; Fructose and mannose metabolism; Ascorbate and aldarate metabolism; Purine metabolism; Glycine, serine and threonine metabolism; Lysine biosynthesis; Lysine degradation; Tyrosine metabolism; Phenylalanine metabolism; Chlorocyclohexane and chlorobenzene degradation; Benzoate degradation; Fluorobenzoate degradation; Phosphonate and phosphinate metabolism; Inositol phosphate metabolism; Pyruvate metabolism; Toluene degradation; Chloroalkane and chloroalkene degradation; Naphthalene degradation; Aminobenzoate degradation; Glyoxylate and dicarboxylate metabolism; Nitrotoluene degradation; Methane metabolism; Vitamin B6 metabolism; Nicotinate and nicotinamide metabolism; Pinene, camphor and geraniol degradation; Nitrogen metabolism; Sulfur metabolism; Caprolactam degradation
